One subsystem of AGORA2 Helicobacter pylori 908, a genome-scale metabolic model of Helicobacter pylori 908, version 2.01: 4 reactions and 5 genes.
Reactions are grouped by the subsystem they have in other AGORA2 strains.

reaction | equation | compartment | EC | gene rule | PMID
Retinol Dehydrogenase (All-Trans) | NAD+ + All-trans-Retinol ⇌ H+ + NADH + All-trans-Retinal | cytoplasm | 1.1.1.1, 1.1.1.105 | HP908_RS05150 or HP908_RS07195 | -
Retinol Isomerase (11-Cis) | All-trans-Retinol ⇌ 11-cis-retinol | cytoplasm | 5.2.1.7 | WP_000161067.1 | -
Long-Chain-Alcohol O-Fatty-Acyltransferase | Palmitoyl-CoA (n-C16:0CoA) + 11-cis-retinol ⇌ 11-Cis-Retinyl-Palmitate + CoA | cytoplasm | 2.3.1.75, 2.3.1.76, 2.3.1.135 | WP_001191468.1 or HP908_RS04300 | -
Acyl-CoA:retinol O-acyltransferase | Acyl coenzyme A + All-trans-Retinol ⇌ Retinyl Ester + CoA + H+ | cytoplasm | - | WP_001191468.1 or HP908_RS04300 | -

Subsystem: Vitamin A metabolism